hopanoid biosynthesis (bacteria) in Streptomyces coelicolor A3(2)
Subsystem of Sco4_ver4 (Streptomyces_coelicolor-GEM), a genome-scale metabolic model of Streptomyces coelicolor A3(2). It holds 4 reactions and 3 genes.

1. hydroxysqualene synthase, EC 4.2.3.156
   H2O + presqualene diphosphate -> Diphosphate + hydroxysqualene  (cytoplasm)
   Genes: SCO6759

2. adenosyl hopane synthase
   S-Adenosyl-L-methionine + A(H2) + hop-22(29)-ene -> H+ + L-Methionine + an oxidized electron carrier + adenosyl hopane  (cytoplasm)
   Genes: SCO6766
   Evidence: PMID 22221333

3. formyl hopane synthase
   ribosyl hopane <-> formyl hopane  (cytoplasm)
   Genes: none (spontaneous)
   Evidence: PMID 22221333

4. aminobacteriohopanetriol synthase
   L-Glutamate + formyl hopane -> 2-Oxoglutarate + aminobacteriohopanetriol  (cytoplasm)
   Genes: SCO6769
   Evidence: PMID 22221333